Pathway: Nicotinate and nicotinamide metabolism - Synechocystis sp. PCC 6714
KEGG pathway syj00760
Organism: Synechocystis sp. PCC 6714 (Prokaryotes > Bacteria > Cyanobacteriota > Synechocystis)
Derived from the reference map by orthology, which does not show that the pathway is active here.
Class: Metabolism > Metabolism of cofactors and vitamins

## NAD biosynthesis, aspartate => quinolinate => NAD (module M00115, complete in this genome)
Step 1: L-Aspartate => Iminoaspartate. L-Aspartate + Oxygen <=> Iminoaspartate + Hydrogen peroxide (R00481, EC 1.4.3.16). Catalysed by L-aspartate oxidase: nadB (D082_11570).
Step 2: Iminoaspartate => Quinolinate. Quinolinate + 2 H2O + Orthophosphate <=> Iminoaspartate + Glycerone phosphate (R04292, EC 2.5.1.72). Catalysed by quinolinate synthase: nadA (D082_01600).
Step 3: Quinolinate => Nicotinate D-ribonucleotide. Nicotinate D-ribonucleotide + Diphosphate + CO2 <=> Quinolinate + 5-Phospho-alpha-D-ribose 1-diphosphate (R03348, EC 2.4.2.19). Catalysed by nicotinate-nucleotide pyrophosphorylase (carboxylating): nadC (D082_20470).
Step 4: Nicotinate D-ribonucleotide <=> Deamino-NAD+. ATP + Nicotinate D-ribonucleotide <=> Diphosphate + Deamino-NAD+ (R03005, EC 2.7.7.1, 2.7.7.18). Catalysed by nicotinate-nucleotide adenylyltransferase: nadD (D082_17820); bifunctional NMN adenylyltransferase/nudix hydrolase: D082_14740.
Step 5: Deamino-NAD+ => NAD+. ATP + Deamino-NAD+ + L-Glutamine + H2O <=> AMP + Diphosphate + NAD+ + L-Glutamate (R00257, EC 6.3.5.1). Catalysed by NAD+ synthase (glutamine-hydrolysing): nadE (D082_18670).

## Further reactions
- Succinate semialdehyde => Succinate. Succinate semialdehyde + NAD+ + H2O <=> Succinate + NADH + H+ (R00713, EC 1.2.1.16). Catalysed by succinate-semialdehyde dehydrogenase / glutarate-semialdehyde dehydrogenase: gabD (D082_04320).
- Succinate semialdehyde => Succinate. Succinate semialdehyde + NADP+ + H2O <=> Succinate + NADPH + H+ (R00714, EC 1.2.1.16, 1.2.1.79). Catalysed by succinate-semialdehyde dehydrogenase / glutarate-semialdehyde dehydrogenase: gabD.
- Nicotinate D-ribonucleotide => Nicotinate D-ribonucleoside. Nicotinate D-ribonucleotide + H2O <=> Nicotinate D-ribonucleoside + Orthophosphate (R03346, EC 3.1.3.5). Catalysed by 5'/3'-nucleotidase: surE (D082_16750), surE (D082_31270); 5'-nucleotidase / UDP-sugar diphosphatase: D082_22440.
- Nicotinamide D-ribonucleotide <=> NAD+. ATP + Nicotinamide D-ribonucleotide <=> Diphosphate + NAD+ (R00137, EC 2.7.7.1, 2.7.7.18). Catalysed by nicotinate-nucleotide adenylyltransferase: nadD; bifunctional NMN adenylyltransferase/nudix hydrolase: D082_14740.
- NAD+ => NADP+. ATP + NAD+ <=> ADP + NADP+ (R00104, EC 2.7.1.23). Catalysed by NAD+ kinase: ppnK (D082_06420), ppnK (D082_29390).
- NAD+ <=> NADP+. NADPH + NAD+ + H+ <=> NADP+ + NADH + H+ (R13176, EC 7.1.1.1). Catalysed by proton-translocating NAD(P)+ transhydrogenase subunit alpha: pntA (D082_34450); proton-translocating NAD(P)+ transhydrogenase subunit beta: pntB (D082_34420).
- Nicotinamide D-ribonucleotide <=> Nicotinamide. Nicotinamide D-ribonucleotide + Diphosphate <=> Nicotinamide + 5-Phospho-alpha-D-ribose 1-diphosphate (R01271, EC 2.4.2.12). Catalysed by nicotinamide phosphoribosyltransferase: D082_14750.
- Nicotinamide D-ribonucleotide => Nicotinamide-beta-riboside. Nicotinamide D-ribonucleotide + H2O <=> Nicotinamide-beta-riboside + Orthophosphate (R02323, EC 3.1.3.5). Catalysed by 5'/3'-nucleotidase: surE; 5'-nucleotidase / UDP-sugar diphosphatase: D082_22440.

## Modules complete in this genome
- NAD biosynthesis, aspartate => quinolinate => NAD (M00115)
